De Novo Triacylglycerol Biosynthesis TG(15:0/20:4(5Z,8Z,11Z,14Z)/20:2(11Z,14Z)) (SMP0140057)

Organism: Mus musculus
Category: Metabolite Pathway / Metabolic

Reactions among these elements
1. Dihydroxyacetone phosphate + NADH => Glycerol 3-phosphate + NAD; catalyst: Glycerol-3-phosphate dehydrogenase [NAD(+)], cytoplasmic (Gpd1)
2. Pentadecanoyl-CoA + Glycerol 3-phosphate => Coenzyme A + LysoPA(15:0/0:0); catalyst: Glycerol-3-phosphate acyltransferase (Gpam), glycerol-3-phosphate acyltransferase
3. LysoPA(15:0/0:0) + Arachidonyl-CoA => Coenzyme A + PA(15:0/20:4(5Z,8Z,11Z,14Z)); catalyst: 1-Acyl-sn-glycerol-3-phosphate acyltransferase (Agpat2)
4. PA(15:0/20:4(5Z,8Z,11Z,14Z)) + Water => DG(15:0/20:4(5Z,8Z,11Z,14Z)/0:0) + Phosphate; catalyst: Phosphatidate phosphatase (Lpin1)
5. DG(15:0/20:4(5Z,8Z,11Z,14Z)/0:0) + Eicosadienoyl-CoA => TG(15:0/20:4(5Z,8Z,11Z,14Z)/20:2(11Z,14Z)) + Coenzyme A; catalyst: Diacylglycerol O-acyltransferase

Proteins
Glycerol-3-phosphate dehydrogenase [NAD(+)], cytoplasmic (Gpd1, P13707); Glycerol-3-phosphate dehydrogenase [NAD(+)], cytoplasmic (Gpd1, Q5DTS5); Glycerol-3-phosphate acyltransferase; 1-acyl-sn-glycerol-3-phosphate acyltransferase

Genes in the diagram
Gpam, Agpat1, Lpin1, Dgat1

Metabolites
Arachidonyl-CoA; Coenzyme A; DG(15:0/20:4(5Z,8Z,11Z,14Z)/0:0); Dihydroxyacetone phosphate; Eicosadienoyl-CoA; Glycerol 3-phosphate; Hydrogen Ion; LysoPA(15:0/0:0); NAD; NADH; PA(15:0/20:4(5Z,8Z,11Z,14Z)); Pentadecanoyl-CoA; Phosphate; TG(15:0/20:4(5Z,8Z,11Z,14Z)/20:2(11Z,14Z)); Water

Description
A triglyceride (TG, triacylglycerol, TAG, or triacylglyceride) is an ester derived from glycerol and three fatty acids. Triglycerides are the main constituents of body fat in humans and other animals, as well as vegetable fat. They are also present in the blood to enable the bidirectional transference of adipose fat and blood glucose from the liver, and are a major component of human skin oils. (Wikipedia) De novo biosynthesis of triglycerides is also known as the phosphatidic acid pathway, and it is mainly associated with the liver and adipose tissue. All membrane-localized enzymes are coloured dark green in the image. First, dihydroxyacetone phosphate (or glycerone phosphate) from glycolysis is used by the cytosolic enzyme glycerol-3-phosphate dehydrogenase [NAD(+)] to synthesize sn-glycerol 3-phosphate. Second, the mitochondrial outer membrane enzyme glycerol-3-phosphate acyltransferase esterifies an acyl-group to the sn-1 position of sn-glycerol 3-phosphate to form 1-acyl-sn-glycerol 3-phosphate (lysophosphatidic acid or LPA). The next three steps are localized to the endoplasmic reticulum membrane. The enzyme 1-acyl-sn-glycerol-3-phosphate acyltransferase converts LPA into phosphatidic acid (1,2-diacyl-sn-glycerol 3-phosphate) by esterifying an acyl-group to the sn-2 position of the glycerol backbone. Next, magnesium-dependent phosphatidate phosphatase catalyzes the conversion of phosphatidic acid into diacylglycerol. Last, the enzyme diacylglycerol O-acyltransferase synthesizes triacylglycerol from diacylglycerol and a fatty acyl-CoA.

References
PMID 3027100, PMID 3755721, PMID 3015943, PMID 1721057, PMID 16682971, PMID 16141072, PMID 9299423, PMID 14656967, PMID 15367102, PMID 11792863, PMID 11138012, PMID 9789033